KBase model GCF_000237065.1: Glycerophospholipid metabolism
Organism: Pseudomonas ogarae
105 reactions and 26 genes.
The model file names no subsystems; reactions are grouped by the subsystem or pathway that their identifiers have in BiGG, VMH, KEGG or MetaCyc, so a group may be only a fragment of its pathway.

- H2O + 1-Acyl-sn-glycero-3-phosphoethanolamine hexadec-9-enoyl <=> H+ + Glycerophosphoethanolamine + hexadecenoate in the cytosol. Lysophospholipase L1 (2-acylglycerophosphoethanolamine, n-C16:1) (periplasm) (EC 3.1.1.5), encoded by PSF113_RS48080 and PSF113_RS48625 and PSF113_RS36910 and PSF113_RS58740.
- H2O + 2-Acyl-sn-glycero-3-phosphoethanolamine dodecanoyl <=> H+ + Glycerophosphoethanolamine + ddca in the cytosol. Lysophospholipase L2 (2-acylglycerophosphoethanolamine, n-C12:0) (EC 3.1.1.5), encoded by PSF113_RS36910 and PSF113_RS48625 and PSF113_RS48080 and PSF113_RS58740.
- H2O + L-2-Lysophosphatidylethanolamine <=> H+ + Glycerophosphoethanolamine + octadecenoate in the cytosol. Lysophospholipase L1 (2-acylglycerophosphoethanolamine, n-C18:1) (periplasm) (EC 3.1.1.5), encoded by PSF113_RS36910 and PSF113_RS48625 and PSF113_RS48080 and PSF113_RS58740.
- H2O + 2-Acyl-sn-glycero-3-phosphoethanolamine (n-C16:0) <=> H+ + Palmitate + Glycerophosphoethanolamine in the cytosol. Lysophospholipase L2 (2-acylglycerophosphoethanolamine, n-C16:0) (EC 3.1.1.5), encoded by PSF113_RS36910 and PSF113_RS48625 and PSF113_RS48080 and PSF113_RS58740.
- H2O + 1-hexadecanoyl-sn-glycerol 3-phosphate <=> 2 H+ + Glycerol-3-phosphate + Palmitate in the cytosol. Lysophospholipase L1 (2-acylglycerophosphotidate, n-C16:0) (periplasm) (EC 3.1.1.5), encoded by PSF113_RS36910 and PSF113_RS48625 and PSF113_RS48080 and PSF113_RS58740.
- H2O + 2-dodecanoyl-sn-glycerol 3-phosphate <=> 2 H+ + Glycerol-3-phosphate + ddca in the cytosol. Lysophospholipase L2 (2-acylglycerophosphotidate, n-C12:0) (EC 3.1.1.5), encoded by PSF113_RS48080 and PSF113_RS48625 and PSF113_RS36910 and PSF113_RS58740.
- H2O + 1-dodecanoyl-sn-glycerol 3-phosphate <=> H+ + Glycerol-3-phosphate + ddca in the cytosol. Lysophospholipase L1 (2-acylglycerophosphotidate, n-C12:0) (periplasm) (EC 3.1.1.5), encoded by PSF113_RS48080 and PSF113_RS48625 and PSF113_RS36910 and PSF113_RS58740.
- H2O + 2-octadec-11-enoyl-sn-glycerol 3-phosphate <=> 2 H+ + Glycerol-3-phosphate + octadecenoate in the cytosol. Lysophospholipase L2 (2-acylglycerophosphotidate, n-C18:1) (EC 3.1.1.5), encoded by PSF113_RS48080 and PSF113_RS48625 and PSF113_RS36910 and PSF113_RS58740.
- H2O + 1-octadec-11-enoyl-sn-glycerol 3-phosphate <=> 2 H+ + Glycerol-3-phosphate + octadecenoate in the cytosol. Lysophospholipase L1 (2-acylglycerophosphotidate, n-C18:1) (periplasm) (EC 3.1.1.5), encoded by PSF113_RS36910 and PSF113_RS48625 and PSF113_RS48080 and PSF113_RS58740.
- NADP + Glycerol-3-phosphate <=> NADPH + H+ + Glycerone-phosphate in the cytosol. sn-Glycerol-3-phosphate:NADP+ 2-oxidoreductase (EC 1.1.1.94), encoded by PSF113_RS51845.
- NAD + Glycerol-3-phosphate <=> NADH + H+ + Glycerone-phosphate in the cytosol. sn-Glycerol-3-phosphate:NAD+ 2-oxidoreductase (EC 1.1.1.8, 1.1.1.94), encoded by PSF113_RS51845.
- FAD + H+ + Glycerol-3-phosphate <=> Glycerone-phosphate + FADH2 in the cytosol. sn-Glycerol-3-phosphate:(acceptor) 2-oxidoreductase (EC 1.1.5.3, 1.1.99.5), encoded by PSF113_RS53680.
- H+ + Glycerol-3-phosphate + Octadecanoyl-ACP => ACP + 1-octadecanoyl-sn-glycerol 3-phosphate in the cytosol. glycerol-3-phosphate acyltransferase (C18:0) (EC 2.3.1.15), encoded by PSF113_RS35980 or (PSF113_RS57650 and PSF113_RS51490).
- H2O + 1-octadecanoyl-sn-glycerol 3-phosphate <=> H+ + Glycerol-3-phosphate + ocdca in the cytosol. Lysophospholipase L1 (2-acylglycerophosphotidate, n-C18:0) (periplasm) (EC 3.1.1.5), encoded by PSF113_RS36910 and PSF113_RS48625 and PSF113_RS48080 and PSF113_RS58740.
- Glycerol-3-phosphate + CDP-1,2-dihexadecanoylglycerol <=> CMP + Phosphatidylglycerophosphate dihexadecanoyl in the cytosol. Phosphatidylglycerol synthase (n-C16:0) (EC 2.7.8.5), encoded by PSF113_RS47025 and PSF113_RS56845.
- H2O + Phosphatidylglycerophosphate dihexadecanoyl => Phosphate + H+ + Phosphatidylglycerol dihexadecanoyl in the cytosol. phosphatidylglycerol phosphate phosphatase (n-C16:0) (EC 3.1.3.27), encoded by PSF113_RS56985.
- Glycerol-3-phosphate + CDP-1,2-dioctadec-11-enoylglycerol <=> CMP + Phosphatidylglycerophosphate dioctadec-11-enoyl in the cytosol. Phosphatidylglycerol synthase (n-C18:1) (EC 2.7.8.5), encoded by PSF113_RS47025 and PSF113_RS56845.
- H2O + Phosphatidylglycerophosphate dioctadec-11-enoyl => Phosphate + H+ + Phosphatidylglycerol dioctadec-11-enoyl in the cytosol. phosphatidylglycerol phosphate phosphatase (n-C18:1) (EC 3.1.3.27), encoded by PSF113_RS56985.
- H2O + 2-octadecanoyl-sn-glycerol 3-phosphate <=> 2 H+ + Glycerol-3-phosphate + ocdca in the cytosol. Lysophospholipase L2 (2-acylglycerophosphotidate, n-C18:0) (EC 3.1.1.5), encoded by PSF113_RS48080 and PSF113_RS48625 and PSF113_RS36910 and PSF113_RS58740.
- H2O + 2-hexadec-9-enoyl-sn-glycerol 3-phosphate <=> 2 H+ + Glycerol-3-phosphate + hexadecenoate in the cytosol. Lysophospholipase L2 (2-acylglycerophosphotidate, n-C16:1) (EC 3.1.1.5), encoded by PSF113_RS36910 and PSF113_RS48625 and PSF113_RS48080 and PSF113_RS58740.
- Glycerol-3-phosphate + Dodecanoyl-ACP => ACP + 1-dodecanoyl-sn-glycerol 3-phosphate in the cytosol. glycerol-3-phosphate acyltransferase (C12:0) (EC 2.3.1.15), encoded by PSF113_RS35980 or (PSF113_RS57650 and PSF113_RS51490).
- H+ + Dodecanoyl-ACP + 1-dodecanoyl-sn-glycerol 3-phosphate => ACP + 1,2-didodecanoyl-sn-glycerol 3-phosphate in the cytosol. 1-tetradecanoyl-sn-glycerol 3-phosphate O-acyltransferase (n-C12:0) (EC 2.3.1.51), encoded by PSF113_RS56865 and PSF113_RS30270 and PSF113_RS37195 and PSF113_RS51230.
- CTP + 1,2-didodecanoyl-sn-glycerol 3-phosphate <=> PPi + H+ + CDP-1,2-didodecanoylglycerol in the cytosol. CDP-diacylglycerol synthetase (n-C12:0) (EC 2.7.7.41), encoded by PSF113_RS36095 and PSF113_RS56870.
- L-Serine + CDP-1,2-didodecanoylglycerol => CMP + 2 H+ + phosphatidylserine didodecanoyl in the cytosol. Phosphatidylserine syntase (n-C12:0) (EC 2.7.8.8), encoded by PSF113_RS55640 and PSF113_RS44780.
- 2 H+ + phosphatidylserine didodecanoyl <=> CO2 + phosphatidylethanolamine didodecanoyl in the cytosol. Phosphatidylserine decarboxylase (n-C12:0) (EC 4.1.1.65), encoded by PSF113_RS33075.
- Glycerol-3-phosphate + CDP-1,2-didodecanoylglycerol <=> CMP + Phosphatidylglycerophosphate didodecanoyl in the cytosol. Phosphatidylglycerol synthase (n-C12:0) (EC 2.7.8.5), encoded by PSF113_RS47025 and PSF113_RS56845.
- H2O + Phosphatidylglycerophosphate didodecanoyl => Phosphate + H+ + Phosphatidylglycerol didodecanoyl in the cytosol. phosphatidylglycerol phosphate phosphatase (n-C14:0) (EC 3.1.3.27), encoded by PSF113_RS56985.
- ATP + 1,2-Diacyl-sn-glycerol didodecanoyl <=> ADP + 1,2-didodecanoyl-sn-glycerol 3-phosphate in the cytosol. diacylglycerol kinase (n-C12:0) (EC 2.7.1.107), encoded by PSF113_RS36400.
- Glycerol-3-phosphate + CDP-1,2-dioctadecanoylglycerol <=> CMP + Phosphatidylglycerophosphate dioctadecanoyl in the cytosol. Phosphatidylglycerol synthase (n-C18:0) (EC 2.7.8.5), encoded by PSF113_RS47025 and PSF113_RS56845.
- H2O + Phosphatidylglycerophosphate dioctadecanoyl => Phosphate + H+ + Phosphatidylglycerol dioctadecanoyl in the cytosol. phosphatidylglycerol phosphate phosphatase (n-C18:0) (EC 3.1.3.27), encoded by PSF113_RS56985.
- H2O + 2-hexadecanoyl-sn-glycerol 3-phosphate <=> 2 H+ + Glycerol-3-phosphate + Palmitate in the cytosol. Lysophospholipase L2 (2-acylglycerophosphotidate, n-C16:0) (EC 3.1.1.5), encoded by PSF113_RS36910 and PSF113_RS48625 and PSF113_RS48080 and PSF113_RS58740.
- Glycerol-3-phosphate + Myristoyl-ACP => ACP + 1-tetradecanoyl-sn-glycerol 3-phosphate in the cytosol. glycerol-3-phosphate acyltransferase (C14:0) (EC 2.3.1.15), encoded by PSF113_RS35980 or (PSF113_RS57650 and PSF113_RS51490).
- H+ + Myristoyl-ACP + 1-tetradecanoyl-sn-glycerol 3-phosphate => ACP + 1,2-ditetradecanoyl-sn-glycerol 3-phosphate in the cytosol. 1-tetradecanoyl-sn-glycerol 3-phosphate O-acyltransferase (n-C14:0) (EC 2.3.1.51), encoded by PSF113_RS56865 and PSF113_RS37195 and PSF113_RS30270 and PSF113_RS51230.
- CTP + 1,2-ditetradecanoyl-sn-glycerol 3-phosphate <=> PPi + H+ + CDP-1,2-ditetradecanoylglycerol in the cytosol. CDP-diacylglycerol synthetase (n-C14:0) (EC 2.7.7.41), encoded by PSF113_RS36095 and PSF113_RS56870.
- L-Serine + CDP-1,2-ditetradecanoylglycerol => CMP + 2 H+ + phosphatidylserine ditetradecanoyl in the cytosol. Phosphatidylserine syntase (n-C14:0) (EC 2.7.8.8), encoded by PSF113_RS55640 and PSF113_RS44780.
- 2 H+ + phosphatidylserine ditetradecanoyl <=> CO2 + phosphatidylethanolamine ditetradecanoyl in the cytosol. Phosphatidylserine decarboxylase (n-C14:0) (EC 4.1.1.65), encoded by PSF113_RS33075.
- Glycerol-3-phosphate + CDP-1,2-ditetradecanoylglycerol <=> CMP + Phosphatidylglycerophosphate ditetradecanoyl in the cytosol. Phosphatidylglycerol synthase (n-C14:0) (EC 2.7.8.5), encoded by PSF113_RS47025 and PSF113_RS56845.
- H2O + Phosphatidylglycerophosphate ditetradecanoyl => Phosphate + H+ + Phosphatidylglycerol ditetradecanoyl in the cytosol. phosphatidylglycerol phosphate phosphatase (n-C14:0) (EC 3.1.3.27), encoded by PSF113_RS56985.
- ATP + 1,2-Diacyl-sn-glycerol ditetradecanoyl <=> ADP + 1,2-ditetradecanoyl-sn-glycerol 3-phosphate in the cytosol. diacylglycerol kinase (n-C14:0) (EC 2.7.1.107), encoded by PSF113_RS36400.
- H2O + 1-tetradecanoyl-sn-glycerol 3-phosphate <=> H+ + Glycerol-3-phosphate + Myristic acid in the cytosol. Lysophospholipase L1 (2-acylglycerophosphotidate, n-C14:0) (periplasm) (EC 3.1.1.5), encoded by PSF113_RS36910 and PSF113_RS48625 and PSF113_RS48080 and PSF113_RS58740.
- 2 H+ + Glycerol-3-phosphate + Octadecenoyl-ACP => ACP + 1-octadec-11-enoyl-sn-glycerol 3-phosphate in the cytosol. glycerol-3-phosphate acyltransferase (C18:1) (EC 2.3.1.15), encoded by PSF113_RS35980 or (PSF113_RS57650 and PSF113_RS51490).
- H+ + Octadecenoyl-ACP + 1-octadec-11-enoyl-sn-glycerol 3-phosphate => ACP + 1,2-dioctadec-11-enoyl-sn-glycerol 3-phosphate in the cytosol. 1-octadec-7-enoyl-sn-glycerol 3-phosphate O-acyltransferase (n-C18:1) (EC 2.3.1.51), encoded by PSF113_RS56865 and PSF113_RS30270 and PSF113_RS37195 and PSF113_RS51230.
- ATP + 1,2-Diacyl-sn-glycerol dioctadec-11-enoyl <=> ADP + 1,2-dioctadec-11-enoyl-sn-glycerol 3-phosphate in the cytosol. diacylglycerol kinase (n-C18:1) (EC 2.7.1.107), encoded by PSF113_RS36400.
- CTP + 1,2-dioctadec-11-enoyl-sn-glycerol 3-phosphate <=> PPi + H+ + CDP-1,2-dioctadec-11-enoylglycerol in the cytosol. CDP-diacylglycerol synthetase (n-C18:1) (EC 2.7.7.41), encoded by PSF113_RS36095 and PSF113_RS56870.
- L-Serine + CDP-1,2-dioctadec-11-enoylglycerol => CMP + 2 H+ + phosphatidylserine dioctadec-11-enoyl in the cytosol. Phosphatidylserine syntase (n-C18:1) (EC 2.7.8.8), encoded by PSF113_RS55640 and PSF113_RS44780.
- 2 H+ + phosphatidylserine dioctadec-11-enoyl <=> CO2 + phosphatidylethanolamine dioctadec-11-enoyl in the cytosol. Phosphatidylserine decarboxylase (n-C18:1) (EC 4.1.1.65), encoded by PSF113_RS33075.
- Glycerol-3-phosphate + CDP-1,2-ditetradec-7-enoylglycerol <=> CMP + Phosphatidylglycerophosphate ditetradec-7-enoyl in the cytosol. Phosphatidylglycerol synthase (n-C14:1) (EC 2.7.8.5), encoded by PSF113_RS47025 and PSF113_RS56845.
- H2O + Phosphatidylglycerophosphate ditetradec-7-enoyl => Phosphate + H+ + Phosphatidylglycerol ditetradec-7-enoyl in the cytosol. phosphatidylglycerol phosphate phosphatase (n-C14:1) (EC 3.1.3.27), encoded by PSF113_RS56985.
- H2O + 2-tetradecanoyl-sn-glycerol 3-phosphate <=> 2 H+ + Glycerol-3-phosphate + Myristic acid in the cytosol. Lysophospholipase L2 (2-acylglycerophosphotidate, n-C14:0) (EC 3.1.1.5), encoded by PSF113_RS48080 and PSF113_RS48625 and PSF113_RS36910 and PSF113_RS58740.
- 2 H+ + Glycerol-3-phosphate + Tetradecenoyl-ACP => ACP + 1-tetradec-7-enoyl-sn-glycerol 3-phosphate in the cytosol. glycerol-3-phosphate acyltransferase (C14:1) (EC 2.3.1.15), encoded by PSF113_RS35980 or (PSF113_RS57650 and PSF113_RS51490).
- H2O + 1-tetradec-7-enoyl-sn-glycerol 3-phosphate => 2 H+ + Glycerol-3-phosphate + tetradecenoate in the cytosol. Lysophospholipase L1 (2-acylglycerophosphotidate, n-C14:1) (periplasm) (EC 3.1.1.5), encoded by PSF113_RS36910 and PSF113_RS48625 and PSF113_RS48080 and PSF113_RS58740.
- 2 H+ + Glycerol-3-phosphate + Hexadecenoyl-ACP => ACP + 1-hexadec-9-enoyl-sn-glycerol 3-phosphate in the cytosol. glycerol-3-phosphate acyltransferase (C16:1) (EC 2.3.1.15), encoded by PSF113_RS35980 or (PSF113_RS57650 and PSF113_RS51490).
- H+ + Hexadecenoyl-ACP + 1-hexadec-9-enoyl-sn-glycerol 3-phosphate => ACP + 1,2-dihexadec-9-enoyl-sn-glycerol 3-phosphate in the cytosol. 1-hexadec-7-enoyl-sn-glycerol 3-phosphate O-acyltransferase (n-C16:1) (EC 2.3.1.51), encoded by PSF113_RS56865 and PSF113_RS30270 and PSF113_RS37195 and PSF113_RS51230.
- CTP + 1,2-dihexadec-9-enoyl-sn-glycerol 3-phosphate <=> PPi + H+ + CDP-1,2-dihexadec-9-enoylglycerol in the cytosol. CDP-diacylglycerol synthetase (n-C16:1) (EC 2.7.7.41), encoded by PSF113_RS36095 and PSF113_RS56870.
- L-Serine + CDP-1,2-dihexadec-9-enoylglycerol => CMP + 2 H+ + phosphatidylserine dihexadec-9-enoyl in the cytosol. Phosphatidylserine syntase (n-C16:1) (EC 2.7.8.8), encoded by PSF113_RS55640 and PSF113_RS44780.
- 2 H+ + phosphatidylserine dihexadec-9-enoyl <=> CO2 + phosphatidylethanolamine dihexadec-9enoyl in the cytosol. Phosphatidylserine decarboxylase (n-C16:1) (EC 4.1.1.65), encoded by PSF113_RS33075.
- Glycerol-3-phosphate + CDP-1,2-dihexadec-9-enoylglycerol <=> CMP + Phosphatidylglycerophosphate dihexadec-9-enoyl in the cytosol. Phosphatidylglycerol synthase (n-C16:1) (EC 2.7.8.5), encoded by PSF113_RS47025 and PSF113_RS56845.
- H2O + Phosphatidylglycerophosphate dihexadec-9-enoyl => Phosphate + H+ + Phosphatidylglycerol dihexadec-9-enoyl in the cytosol. phosphatidylglycerol phosphate phosphatase (n-C16:1) (EC 3.1.3.27), encoded by PSF113_RS56985.
- ATP + 1,2-Diacyl-sn-glycerol dihexadec-9-enoyl <=> ADP + 1,2-dihexadec-9-enoyl-sn-glycerol 3-phosphate in the cytosol. diacylglycerol kinase (n-C16:1) (EC 2.7.1.107), encoded by PSF113_RS36400.
- H2O + 1-hexadec-9-enoyl-sn-glycerol 3-phosphate <=> 2 H+ + Glycerol-3-phosphate + hexadecenoate in the cytosol. Lysophospholipase L1 (2-acylglycerophosphotidate, n-C16:1) (periplasm) (EC 3.1.1.5), encoded by PSF113_RS36910 and PSF113_RS48625 and PSF113_RS48080 and PSF113_RS58740.
- 2 H+ + Glycerol-3-phosphate + Palmitoyl-ACP => ACP + 1-hexadecanoyl-sn-glycerol 3-phosphate in the cytosol. glycerol-3-phosphate acyltransferase (C16:0) (EC 2.3.1.15), encoded by PSF113_RS35980 or (PSF113_RS57650 and PSF113_RS51490).
- H+ + Palmitoyl-ACP + 1-hexadecanoyl-sn-glycerol 3-phosphate => ACP + 1,2-dihexadecanoyl-sn-glycerol 3-phosphate in the cytosol. 1-hexadecanoyl-sn-glycerol 3-phosphate O-acyltransferase (n-C16:0) (EC 2.3.1.51), encoded by PSF113_RS56865 and PSF113_RS37195 and PSF113_RS30270 and PSF113_RS51230.
- ATP + 1,2-Diacyl-sn-glycerol dihexadecanoyl <=> ADP + 1,2-dihexadecanoyl-sn-glycerol 3-phosphate in the cytosol. diacylglycerol kinase (n-C16:0) (EC 2.7.1.107), encoded by PSF113_RS36400.
- CTP + 1,2-dihexadecanoyl-sn-glycerol 3-phosphate <=> PPi + H+ + CDP-1,2-dihexadecanoylglycerol in the cytosol. CDP-diacylglycerol synthetase (n-C16:0) (EC 2.7.7.41), encoded by PSF113_RS36095 and PSF113_RS56870.
- L-Serine + CDP-1,2-dihexadecanoylglycerol => CMP + 2 H+ + phosphatidylserine dihexadecanoyl in the cytosol. Phosphatidylserine syntase (n-C16:0) (EC 2.7.8.8), encoded by PSF113_RS55640 and PSF113_RS44780.
- 2 H+ + phosphatidylserine dihexadecanoyl <=> CO2 + phosphatidylethanolamine dihexadecanoyl in the cytosol. Phosphatidylserine decarboxylase (n-C16:0) (EC 4.1.1.65), encoded by PSF113_RS33075.
- H2O + 1-Acyl-sn-glycero-3-phosphoglycerol hexadec-9-enoyl <=> H+ + Glycerophosphoglycerol + hexadecenoate in the cytosol. Lysophospholipase L1 (2-acylglycerophosphoglycerol, n-C16:1) (periplasm) (EC 3.1.1.5), encoded by PSF113_RS48080 and PSF113_RS48625 and PSF113_RS36910 and PSF113_RS58740.
- H2O + Glycerophosphoglycerol => H+ + Glycerol-3-phosphate + Glycerol in the cytosol. Glycerophosphodiester phosphodiesterase (Glycerophosphoglycerol) (EC 3.1.4.46), encoded by PSF113_RS53355 and PSF113_RS50535.
- H2O + 2-Acyl-sn-glycero-3-phosphoglycerol dodecanoyl <=> H+ + ddca + Glycerophosphoglycerol in the cytosol. Lysophospholipase L2 (2-acylglycerophosphoglycerol, n-C12:0) (EC 3.1.1.5), encoded by PSF113_RS48080 and PSF113_RS48625 and PSF113_RS36910 and PSF113_RS58740.
- H2O + 1-Acyl-sn-glycero-3-phosphoethanolamine dodecanoyl <=> H+ + Glycerophosphoethanolamine + ddca in the cytosol. Lysophospholipase L1 (2-acylglycerophosphoethanolamine, n-C12:0) (periplasm) (EC 3.1.1.5), encoded by PSF113_RS36910 and PSF113_RS48625 and PSF113_RS48080 and PSF113_RS58740.
- H2O + 2-Acyl-sn-glycero-3-phosphoethanolamine octadec-11-enoyl <=> H+ + Glycerophosphoethanolamine + octadecenoate in the cytosol. Lysophospholipase L2 (2-acylglycerophosphoethanolamine, n-C18:1) (EC 3.1.1.5), encoded by PSF113_RS36910 and PSF113_RS48625 and PSF113_RS48080 and PSF113_RS58740.
- H2O + 2-Acyl-sn-glycero-3-phosphoethanolamine tetradecanoyl <=> H+ + Glycerophosphoethanolamine + Myristic acid in the cytosol. Lysophospholipase L2 (2-acylglycerophosphoethanolamine, n-C14:0) (EC 3.1.1.5), encoded by PSF113_RS36910 and PSF113_RS48625 and PSF113_RS48080 and PSF113_RS58740.
- H2O + 2-Acyl-sn-glycero-3-phosphoethanolamine (n-C18:0) <=> H+ + Glycerophosphoethanolamine + ocdca in the cytosol. Lysophospholipase L2 (2-acylglycerophosphoethanolamine, n-C18:0) (EC 3.1.1.5), encoded by PSF113_RS36910 and PSF113_RS48625 and PSF113_RS48080 and PSF113_RS58740.
- H2O + 1-Acyl-sn-glycero-3-phosphoethanolamine tetradecanoyl <=> H+ + Glycerophosphoethanolamine + Myristic acid in the cytosol. Lysophospholipase L1 (2-acylglycerophosphoethanolamine, n-C14:0) (periplasm) (EC 3.1.1.5), encoded by PSF113_RS36910 and PSF113_RS48625 and PSF113_RS48080 and PSF113_RS58740.
- H2O + Glycerophosphoethanolamine => H+ + Glycerol-3-phosphate + Aminoethanol in the cytosol. sn-Glycero-3-phosphoethanolamine glycerophosphohydrolase (EC 3.1.4.2, 3.1.4.46), encoded by PSF113_RS53355 and PSF113_RS50535.
- Aminoethanol => NH3 + Acetaldehyde in the cytosol. ethanolamine ammonia-lyase (acetaldehyde-forming) (EC 4.3.1.7), encoded by PSF113_RS56690 or PSF113_RS56695.
- H2O + 1-Acyl-sn-glycero-3-phosphoethanolamine hexadecanoyl <=> H+ + Palmitate + Glycerophosphoethanolamine in the cytosol. Lysophospholipase L1 (2-acylglycerophosphoethanolamine, n-C16:0) (periplasm) (EC 3.1.1.5), encoded by PSF113_RS48080 and PSF113_RS48625 and PSF113_RS36910 and PSF113_RS58740.
- H2O + 1-Acyl-sn-glycero-3-phosphoglycerol hexadecanoyl <=> H+ + Palmitate + Glycerophosphoglycerol in the cytosol. Lysophospholipase L1 (2-acylglycerophosphoglycerol, n-C16:0) (periplasm) (EC 3.1.1.5), encoded by PSF113_RS36910 and PSF113_RS48625 and PSF113_RS48080 and PSF113_RS58740.
- H2O + 2-Acyl-sn-glycero-3-phosphoglycerol hexadecanoyl <=> H+ + Palmitate + Glycerophosphoglycerol in the cytosol. Lysophospholipase L2 (2-acylglycerophosphoglycerol, n-C16:0) (EC 3.1.1.5), encoded by PSF113_RS36910 and PSF113_RS48625 and PSF113_RS48080 and PSF113_RS58740.
- H2O + 1-Acyl-sn-glycero-3-phosphoglycerol octadecanoyl <=> H+ + ocdca + Glycerophosphoglycerol in the cytosol. Lysophospholipase L1 (2-acylglycerophosphoglycerol, n-C18:0) (periplasm) (EC 3.1.1.5), encoded by PSF113_RS36910 and PSF113_RS48625 and PSF113_RS48080 and PSF113_RS58740.
- H2O + 2-Acyl-sn-glycero-3-phosphoglycerol octadecanoyl <=> H+ + ocdca + Glycerophosphoglycerol in the cytosol. Lysophospholipase L2 (2-acylglycerophosphoglycerol, n-C18:0) (EC 3.1.1.5), encoded by PSF113_RS36910 and PSF113_RS48625 and PSF113_RS48080 and PSF113_RS58740.
- H2O + 1-Acyl-sn-glycero-3-phosphoglycerol tetradec-7-enoyl <=> H+ + Glycerophosphoglycerol + tetradecenoate in the cytosol. Lysophospholipase L1 (2-acylglycerophosphoglycerol, n-C14:1) (periplasm) (EC 3.1.1.5), encoded by PSF113_RS36910 and PSF113_RS48625 and PSF113_RS48080 and PSF113_RS58740.
- H2O + 2-Acyl-sn-glycero-3-phosphoglycerol tetradecanoyl <=> H+ + Glycerophosphoglycerol + Myristic acid in the cytosol. Lysophospholipase L2 (2-acylglycerophosphoglycerol, n-C14:0) (EC 3.1.1.5), encoded by PSF113_RS48080 and PSF113_RS48625 and PSF113_RS36910 and PSF113_RS58740.
- H2O + 2-Acyl-sn-glycero-3-phosphoglycerol octadec-11-enoyl <=> H+ + Glycerophosphoglycerol + octadecenoate in the cytosol. Lysophospholipase L2 (2-acylglycerophosphoglycerol, n-C18:1) (EC 3.1.1.5), encoded by PSF113_RS36910 and PSF113_RS48625 and PSF113_RS48080 and PSF113_RS58740.
- H2O + 1-Acyl-sn-glycero-3-phosphoglycerol dodecanoyl <=> H+ + ddca + Glycerophosphoglycerol in the cytosol. Lysophospholipase L1 (2-acylglycerophosphoglycerol, n-C12:0) (periplasm) (EC 3.1.1.5), encoded by PSF113_RS36910 and PSF113_RS48625 and PSF113_RS48080 and PSF113_RS58740.
- H2O + 1-Acyl-sn-glycero-3-phosphoglycerol tetradecanoyl <=> H+ + Glycerophosphoglycerol + Myristic acid in the cytosol. Lysophospholipase L1 (2-acylglycerophosphoglycerol, n-C14:0) (periplasm) (EC 3.1.1.5), encoded by PSF113_RS36910 and PSF113_RS48625 and PSF113_RS48080 and PSF113_RS58740.
- H2O + 1-Acyl-sn-glycero-3-phosphoglycerol octadec-11-enoyl <=> H+ + Glycerophosphoglycerol + octadecenoate in the cytosol. Lysophospholipase L1 (2-acylglycerophosphoglycerol, n-C18:1) (periplasm) (EC 3.1.1.5), encoded by PSF113_RS48080 and PSF113_RS48625 and PSF113_RS36910 and PSF113_RS58740.
- H2O + 2-Acyl-sn-glycero-3-phosphoglycerol hexadec-9-enoyl <=> H+ + Glycerophosphoglycerol + hexadecenoate in the cytosol. Lysophospholipase L2 (2-acylglycerophosphoglycerol, n-C16:1) (EC 3.1.1.5), encoded by PSF113_RS48080 and PSF113_RS48625 and PSF113_RS36910 and PSF113_RS58740.
- H2O + 2-Acyl-sn-glycero-3-phosphoethanolamine hexadec-9-enoyl <=> H+ + Glycerophosphoethanolamine + hexadecenoate in the cytosol. Lysophospholipase L2 (2-acylglycerophosphoethanolamine, n-C16:1) (EC 3.1.1.5), encoded by PSF113_RS48080 and PSF113_RS48625 and PSF113_RS36910 and PSF113_RS58740.
- H2O + 1-Acyl-sn-glycero-3-phosphoethanolamine tetradec-7-enoyl <=> H+ + Glycerophosphoethanolamine + tetradecenoate in the cytosol. Lysophospholipase L1 (2-acylglycerophosphoethanolamine, n-C14:1) (periplasm) (EC 3.1.1.5), encoded by PSF113_RS48080 and PSF113_RS48625 and PSF113_RS36910 and PSF113_RS58740.
- H+ + Tetradecenoyl-ACP + 1-tetradec-7-enoyl-sn-glycerol 3-phosphate => ACP + 1,2-ditetradec-7-enoyl-sn-glycerol 3-phosphate in the cytosol. 1-tetradec-7-enoyl-sn-glycerol 3-phosphate O-acyltransferase (n-C14:1) (EC 2.3.1.51), encoded by PSF113_RS56865 and PSF113_RS37195 and PSF113_RS30270 and PSF113_RS51230.
- ATP + 1,2-Diacyl-sn-glycerol ditetradec-7-enoyl <=> ADP + 1,2-ditetradec-7-enoyl-sn-glycerol 3-phosphate in the cytosol. diacylglycerol kinase (n-C14:1) (EC 2.7.1.107), encoded by PSF113_RS36400.
- CTP + 1,2-ditetradec-7-enoyl-sn-glycerol 3-phosphate <=> PPi + H+ + CDP-1,2-ditetradec-7-enoylglycerol in the cytosol. CDP-diacylglycerol synthetase (n-C14:1) (EC 2.7.7.41), encoded by PSF113_RS36095 and PSF113_RS56870.
- L-Serine + CDP-1,2-ditetradec-7-enoylglycerol => CMP + 2 H+ + phosphatidylserine ditetradec-7-enoyl in the cytosol. Phosphatidylserine syntase (n-C14:1) (EC 2.7.8.8), encoded by PSF113_RS55640 and PSF113_RS44780.
- 2 H+ + phosphatidylserine ditetradec-7-enoyl <=> CO2 + phosphatidylethanolamine ditetradec-7-enoyl in the cytosol. Phosphatidylserine decarboxylase (n-C14:1) (EC 4.1.1.65), encoded by PSF113_RS33075.
- 2 H+ + Octadecanoyl-ACP + 1-octadecanoyl-sn-glycerol 3-phosphate => ACP + 1,2-dioctadecanoyl-sn-glycerol 3-phosphate in the cytosol. 1-octadecanoyl-sn-glycerol 3-phosphate O-acyltransferase (n-C18:0) (EC 2.3.1.51), encoded by PSF113_RS56865 and PSF113_RS30270 and PSF113_RS37195 and PSF113_RS51230.
- CTP + 1,2-dioctadecanoyl-sn-glycerol 3-phosphate <=> PPi + H+ + CDP-1,2-dioctadecanoylglycerol in the cytosol. CDP-diacylglycerol synthetase (n-C18:0) (EC 2.7.7.41), encoded by PSF113_RS36095 and PSF113_RS56870.
- L-Serine + CDP-1,2-dioctadecanoylglycerol => CMP + 2 H+ + phosphatidylserine dioctadecanoyl in the cytosol. Phosphatidylserine syntase (n-C18:0) (EC 2.7.8.8), encoded by PSF113_RS55640 and PSF113_RS44780.
- 2 H+ + phosphatidylserine dioctadecanoyl <=> CO2 + phosphatidylethanolamine dioctadecanoyl in the cytosol. Phosphatidylserine decarboxylase (n-C18:0) (EC 4.1.1.65), encoded by PSF113_RS33075.
- ATP + 1,2-Diacyl-sn-glycerol dioctadecanoyl <=> ADP + 1,2-dioctadecanoyl-sn-glycerol 3-phosphate in the cytosol. diacylglycerol kinase (n-C18:0) (EC 2.7.1.107), encoded by PSF113_RS36400.
- H2O + Glycerophosphocholine => H+ + Glycerol-3-phosphate + Choline in the cytosol. sn-Glycero-3-phosphocholine glycerophosphohydrolase (EC 3.1.4.2, 3.1.4.46), encoded by PSF113_RS53355 and PSF113_RS50535.
- H2O + 2-Acyl-sn-glycero-3-phosphoglycerol tetradec-7-enoyl => H+ + Glycerophosphoglycerol + tetradecenoate in the cytosol. Lysophospholipase L2 (2-acylglycerophosphoglycerol, n-C14:1) (EC 3.1.1.5), encoded by PSF113_RS48080 and PSF113_RS48625 and PSF113_RS36910 and PSF113_RS58740.
- H2O + 2-Acyl-sn-glycero-3-phosphoethanolamine tetradec-7-enoyl => H+ + Glycerophosphoethanolamine + tetradecenoate in the cytosol. Lysophospholipase L2 (2-acylglycerophosphoethanolamine, n-C14:1) (EC 3.1.1.5), encoded by PSF113_RS36910 and PSF113_RS48625 and PSF113_RS48080 and PSF113_RS58740.
- H2O + H+ + L-2-Lysophosphatidylethanolamine => Glycerophosphoethanolamine + ocdca in the cytosol. Lysophospholipase L1 (2-acylglycerophosphoethanolamine, n-C18:0) (periplasm) (EC 3.1.1.5), encoded by PSF113_RS36910 and PSF113_RS48625 and PSF113_RS48080 and PSF113_RS58740.
- H2O + 2-tetradec-7-enoyl-sn-glycerol 3-phosphate => 2 H+ + Glycerol-3-phosphate + tetradecenoate in the cytosol. Lysophospholipase L2 (2-acylglycerophosphotidate, n-C14:1) (EC 3.1.1.5), encoded by PSF113_RS36910 and PSF113_RS48625 and PSF113_RS48080 and PSF113_RS58740.